One subsystem of model_spneumoniaeR6 (BioSystemsUM/biomeneco), a genome-scale metabolic model of an organism or community that the file does not name: 8 reactions and 7 genes.

- ATP + Pantothenate -> D-4'-Phosphopantothenate + ADP in the cytoplasmic. ATP+Pantothenate=>ADP+D-4'-Phosphopantothenate (EC 2.7.1.33), encoded by coaA.
- ATP + D-4'-Phosphopantothenate + L-Cysteine -> AMP + (R)-4'-Phosphopantothenoyl-L-cysteine + Diphosphate in the cytoplasmic. ATP+D-4'-Phosphopantothenate+L-Cysteine=>AMP+Diphosphate+(R)-4'-Phosphopantothenoyl-L-cysteine (EC 6.3.2.5), encoded by dfp-C-terminus.
- (R)-4'-Phosphopantothenoyl-L-cysteine -> Pantetheine 4'-phosphate + CO2 in the cytoplasmic. (R)-4'-Phosphopantothenoyl-L-cysteine=>Pantetheine4'-phosphate+CO2 (EC 4.1.1.36), encoded by dfp-C-terminus and dfp-N-terminus.
- Pantetheine 4'-phosphate + ATP <-> Dephospho-CoA + Diphosphate in the cytoplasmic. ATP+Pantetheine4'-phosphate<=>Diphosphate+Dephospho-CoA (EC 2.7.7.3), encoded by coaD.
- Dephospho-CoA + ATP -> CoA + ADP in the cytoplasmic. ATP+Dephospho-CoA=>ADP+CoA (EC 2.7.1.24), encoded by coaE.
- D-4'-Phosphopantothenate + CTP + L-Cysteine -> CMP + (R)-4'-Phosphopantothenoyl-L-cysteine + Diphosphate in the cytoplasmic. CTP+D-4'-Phosphopantothenate+L-Cysteine=>CMP+Diphosphate+(R)-4'-Phosphopantothenoyl-L-cysteine (EC 6.3.2.5), encoded by dfp-C-terminus.
- 3-Methyl-2-oxobutanoic acid + L-Glutamate -> L-Valine + 2-Oxoglutarate in the cytoplasmic. 3-Methyl-2-oxobutanoicacid+L-Glutamate=>L-Valine+2-Oxoglutarate (EC 2.6.1.42, 2.6.1.6), encoded by ilvE.
- CoA + Apo-[acyl-carrier-protein] -> Acyl-carrier protein + Adenosine 3',5'-bisphosphate in the cytoplasmic. Apo-[acyl-carrier-protein]+CoA=>Adenosine3,5-bisphosphate+Acyl-carrierprotein (EC 2.7.8.7), encoded by acpS.

Genes: coaA, coaE, coaD, dfp-C-terminus, dfp-N-terminus, ilvE, acpS

Subsystem: Pantothenate and CoA biosynthesis